One subsystem of TBepi2754_SEED_model (joshamilton/Hamilton_acI_2017), a genome-scale metabolic model of an organism or community that the file does not name: 3 reactions and 8 genes.
The model file names no subsystems; reactions are grouped by the subsystem or pathway that their identifiers have in BiGG, VMH, KEGG or MetaCyc, so a group may be only a fragment of its pathway.

reaction | equation | compartment | EC | gene rule | PMID
Glycerol:NAD+ oxidoreductase | NAD + Glycerol <-> H+ + NADH + D-Glyceraldehyde | cytosol_0 | 1.1.1.1 | TBepi2754_CDS_2254 or TBepi2754_CDS_2176 or TBepi2754_CDS_1484 | -
D-Glyceraldehyde:NAD+ oxidoreductase | H2O + NAD + D-Glyceraldehyde -> 2 H+ + NADH + Glycerate | cytosol_0 | 1.2.1.3 | TBepi2754_CDS_1951 or TBepi2754_CDS_1900 or TBepi2754_CDS_1952 or TBepi2754_CDS_2226 | -
ATP:glycerol 3-phosphotransferase | ATP + Glycerol <-> Glycerol-3-phosphate + ADP | cytosol_0 | 2.7.1.30 | TBepi2754_CDS_587 | -

Genes: TBepi2754_CDS_2254, TBepi2754_CDS_2176, TBepi2754_CDS_1484, TBepi2754_CDS_587, TBepi2754_CDS_1951, TBepi2754_CDS_1900, TBepi2754_CDS_1952, TBepi2754_CDS_2226

Subsystem: Glycerolipid metabolism